MetaCyc:photorespiration III in an organism or community that the file does not name
Subsystem of Model Exported from COBRA Toolbox (emilpaulitz/PCM), a genome-scale metabolic model of an organism or community that the file does not name. It holds 7 reactions and 7 genes.

1. D-glycerate:NAD+ 2-oxidoreductase, EC 1.1.1.26, 1.1.1.29, 1.1.1.81
   Nicotinamide adenine dinucleotide - reduced + Hydroxypyruvate + 0.448197 prot_standard → Glycerate + Nicotinamide adenine dinucleotide  (chloroplast)
   Rhea 17905, 17906; KEGG R01388; MetaNetX MNXR100325
   Note: Imported from aragem model, gpr from Uniprot

2. GCEA kinase, EC 2.7.1.31
   Adenosine 5-triphosphate + Glycerate + 0.335361 prot_G00311 → Adenosine 5-diphosphate + H+, proton + 3-Phosphoglycerate  (chloroplast)
   Genes: ATAre_1_1G71240
   Rhea 23516, 23517; KEGG R01514; MetaNetX MNXR100328

3. RuBisCO, EC 4.1.1.39
   O2, oxygen + Ribulose 1,5-bisphosphate + 3 rubisco carboxylation/oxygenation constraint + 1.14905 prot_G00336 + 3.58774 prot_O03042 → 2 H+, proton + 3-Phosphoglycerate + 2-Phosphoglycolate  (chloroplast)
   Genes: ATAre_1_1G58820 and AtCg00490
   Rhea 36631, 36632; KEGG R03140; MetaNetX MNXR191183

4. 2-phosphoglycolate phosphohydrolase, EC 3.1.3.18
   H2O, water + 2-Phosphoglycolate + 0.0315868 prot_G01224 → Orthophosphate + Glycolate  (chloroplast)
   Genes: ATAre_1_5G36070
   Rhea 14369, 14370; KEGG R01334; MetaNetX MNXR102543

5. RuBisCO, EC 4.1.1.39
   O2, oxygen + Ribulose 1,5-bisphosphate + 3 rubisco carboxylation/oxygenation constraint + 1.15244 prot_G01297 + 3.58774 prot_O03042 → 2 H+, proton + 3-Phosphoglycerate + 2-Phosphoglycolate  (chloroplast)
   Genes: ATAre_1_5G37360 and AtCg00490
   Rhea 36631, 36632; KEGG R03140; MetaNetX MNXR191183

6. RuBisCO, EC 4.1.1.39
   O2, oxygen + Ribulose 1,5-bisphosphate + 3 rubisco carboxylation/oxygenation constraint + 1.15461 prot_G01460 + 3.58774 prot_O03042 → 2 H+, proton + 3-Phosphoglycerate + 2-Phosphoglycolate  (chloroplast)
   Genes: ATAre_1_5G37370 and AtCg00490
   Rhea 36631, 36632; KEGG R03140; MetaNetX MNXR191183

7. RuBisCO, EC 4.1.1.39
   O2, oxygen + Ribulose 1,5-bisphosphate + 3 rubisco carboxylation/oxygenation constraint + 1.15129 prot_G01468 + 3.58774 prot_O03042 → 2 H+, proton + 3-Phosphoglycerate + 2-Phosphoglycolate  (chloroplast)
   Genes: ATAre_1_5G37380 and AtCg00490
   Rhea 36631, 36632; KEGG R03140; MetaNetX MNXR191183

Genes: ATAre_1_1G71240, ATAre_1_5G36070, ATAre_1_1G58820, AtCg00490, ATAre_1_5G37360, ATAre_1_5G37370, ATAre_1_5G37380